Cardiolipin Biosynthesis CL(18:2(9Z,12Z)/20:3(11Z,14Z,17Z)/20:2(11Z,14Z)/18:1(9Z)) (PW249888)

Organism: Homo sapiens
Category: Metabolic

Description
Cardiolipin (CL) is an important component of the inner mitochondrial membrane where it constitutes about 20% of the total lipid composition. It is essential for the optimal function of numerous enzymes that are involved in mitochondrial energy metabolism (Wikipedia). Cardiolipin biosynthesis occurs mainly in the mitochondria, but there also exists an alternative synthesis route for CDP-diacylglycerol that takes place in the endoplasmic reticulum. This second route may supplement this pathway. All membrane-localized enzymes are coloured dark green in the image. First, dihydroxyacetone phosphate (or glycerone phosphate) from glycolysis is used by the cytosolic enzyme glycerol-3-phosphate dehydrogenase [NAD(+)] to synthesize sn-glycerol 3-phosphate. Second, the mitochondrial outer membrane enzyme glycerol-3-phosphate acyltransferase esterifies an acyl-group to the sn-1 position of sn-glycerol 3-phosphate to form 1-acyl-sn-glycerol 3-phosphate (lysophosphatidic acid or LPA). Third, the enzyme 1-acyl-sn-glycerol-3-phosphate acyltransferase converts LPA into phosphatidic acid (PA or 1,2-diacyl-sn-glycerol 3-phosphate) by esterifying an acyl-group to the sn-2 position of the glycerol backbone. PA is then transferred to the inner mitochondrial membrane to continue cardiolipin synthesis. Fourth, magnesium-dependent phosphatidate cytidylyltransferase catalyzes the conversion of PA into CDP-diacylglycerol. Fifth, CDP-diacylglycerol--glycerol-3-phosphate 3-phosphatidyltransferase synthesizes phosphatidylglycerophosphate (PGP). Sixth, phosphatidylglycerophosphatase and protein-tyrosine phosphatase dephosphorylates PGP to form phosphatidylglycerol (PG). Last, cardiolipin synthase catalyzes the synthesis of cardiolipin by transferring a phosphatidyl group from a second CDP-diacylglycerol to PG. It requires a divalent metal cation cofactor.

Proteins
Glycerol-3-phosphate dehydrogenase [NAD(+)], cytoplasmic (GPD1, P21695); 1-Acyl-sn-glycerol-3-phosphate acyltransferase epsilon (AGPAT5, Q9NUQ2); Phosphatidate cytidylyltransferase 2 (CDS2, O95674); CDP-diacylglycerol--glycerol-3-phosphate 3-phosphatidyltransferase, mitochondrial (PGS1, Q32NB8); Phosphatidylglycerophosphatase and protein-tyrosine phosphatase 1 (PTPMT1, Q8WUK0); Cardiolipin synthase (CRLS1, Q9UJA2); Glycerol-3-phosphate acyltransferase

Genes in the diagram
GPAM

Metabolites
Coenzyme A; Cytidine monophosphate; Cytidine triphosphate; Dihydroxyacetone phosphate; Eicosatrienoyl-CoA; Glycerol 3-phosphate; Hydrogen Ion; Linoleoyl-CoA; LysoPA(18:2(9Z,12Z)/0:0); NAD; NADH; PG(16:0/16:0); Phosphate; Pyrophosphate; Water

Reactions among these elements
1. Dihydroxyacetone phosphate + NADH => Glycerol 3-phosphate + NAD; enzyme: Glycerol-3-phosphate dehydrogenase [NAD(+)], cytoplasmic (GPD1)
2. Linoleoyl-CoA + Glycerol 3-phosphate => Coenzyme A + LysoPA(18:2(9Z,12Z)/0:0); enzyme: Glycerol-3-phosphate acyltransferase (GPAM), glycerol-3-phosphate acyltransferase

References
PMID 16678169, PMID 21173190, PMID 22409430, PMID 18238778, PMID 16460752